De Novo Triacylglycerol Biosynthesis TG(18:0/20:4(5Z,8Z,11Z,14Z)/20:4(5Z,8Z,11Z,14Z)) (SMP0096075, PW097098)

Organism: Drosophila melanogaster
Category: Metabolite Pathway / Metabolic

Description:
A triglyceride (TG, triacylglycerol, TAG, or triacylglyceride) is an ester derived from glycerol and three fatty acids. Triglycerides are the main constituents of body fat in humans and other animals, as well as vegetable fat (Wikipedia). De novo biosynthesis of triglycerides is also known as the phosphatidic acid pathway. All membrane-localized enzymes are coloured dark green in the image. First, dihydroxyacetone phosphate (or glycerone phosphate) from glycolysis is used by the cytoplasmic enzyme glycerol-3-phosphate dehydrogenase [NAD(+)] to synthesize sn-glycerol 3-phosphate. Second, the mitochondrial outer membrane enzyme glycerol-3-phosphate acyltransferase esterifies an acyl-group to the sn-1 position of sn-glycerol 3-phosphate to form 1-acyl-sn-glycerol 3-phosphate (lysophosphatidic acid or LPA). The next three steps are localized to the endoplasmic reticulum membrane. The enzyme 1-acyl-sn-glycerol-3-phosphate acyltransferase converts LPA into phosphatidic acid (1,2-diacyl-sn-glycerol 3-phosphate) by esterifying an acyl-group to the sn-2 position of the glycerol backbone. Next, phosphatidate phosphatase catalyzes the conversion of phosphatidic acid into diacylglycerol. Last, the enzyme diacylglycerol O-acyltransferase synthesizes triacylglycerol from diacylglycerol and a fatty acyl-CoA.

Reactions:
1. NADH + Dihydroxyacetone phosphate + Hydrogen Ion => NAD + Glycerol 3-phosphate; enzyme: Glycerol-3-phosphate dehydrogenase [NAD(+)], cytoplasmic (Gpdh)
2. Stearoyl-CoA + Glycerol 3-phosphate => Coenzyme A + LPA(18:0/0:0); enzyme: BcDNA.GH07066 (mino)
3. Transport: LPA(18:0/0:0) [Mitochondrial Outer Membrane] => LPA(18:0/0:0) [Endoplasmic Reticulum Membrane]
4. LPA(18:0/0:0) + Arachidonyl-CoA => Coenzyme A + PA(18:0/20:4(5Z,8Z,11Z,14Z)); enzyme: 1-acyl-sn-glycerol-3-phosphate acyltransferase (Agpat1)
5. Water + PA(18:0/20:4(5Z,8Z,11Z,14Z)) => DG(18:0/20:4(5Z,8Z,11Z,14Z)/0:0) + Phosphate; enzyme: Phosphatidate phosphatase (wun)
6. DG(18:0/20:4(5Z,8Z,11Z,14Z)/0:0) + Arachidonyl-CoA => Coenzyme A + TG(18:0/20:4(5Z,8Z,11Z,14Z)/20:4(5Z,8Z,11Z,14Z))[iso3]; enzyme: O-acyltransferase (CG8112)

Linked pathways:
Glycolysis via Dihydroxyacetone phosphate

Proteins:
Putative phosphatidate phosphatase (wun, Q9V576); BcDNA.GH07066 (mino, Q9Y137); O-acyltransferase (CG8112, Q8MYW9); 1-acyl-sn-glycerol-3-phosphate acyltransferase (Agpat1, Q9VYJ4); Glycerol-3-phosphate dehydrogenase [NAD(+)], cytoplasmic (Gpdh, Q9VML0)

Metabolites:
Arachidonyl-CoA; Coenzyme A; DG(18:0/20:4(5Z,8Z,11Z,14Z)/0:0); Dihydroxyacetone phosphate; Glycerol 3-phosphate; Hydrogen Ion; LPA(18:0/0:0); NAD; NADH; PA(18:0/20:4(5Z,8Z,11Z,14Z)); Phosphate; Stearoyl-CoA; TG(18:0/20:4(5Z,8Z,11Z,14Z)/20:4(5Z,8Z,11Z,14Z))[iso3]; Water

References:
PMID 8944226, PMID 21676256, PMID 21985965, PMID 10731132, PMID 12537568, PMID 12537572, PMID 8985246